Exchange and demand reactions in Brevibacterium ravenspurgense 5401308 CCUG 53855
Subsystem of EMBL GEMs Brevibacterium ravenspurgense 5401308 CCUG 53855, a genome-scale metabolic model of Brevibacterium ravenspurgense 5401308 CCUG 53855. It holds 113 reactions.

Boundary reactions, extracellular space, both ways: H2O; H+; 2-Phosphoglycolate; L-Leucine; 3 Hydroxyphenylacetic acid; 3-Oxoadipate; 4-Hydroxybenzoate; L-Alanine; Chloride; 5-Dehydro-D-gluconate; 6-Phospho-D-gluconate; 4-Aminobutanoate; Acetoacetate; Acetaldehyde; Acetate; Choline; N-Acetylneuraminate; Phosphate; Acetyl-cystine-bimane; Ammonium; Adenine; 2-Oxoglutarate; L-Malate; D-Alanyl-D-alanine; L-Asparagine; D-Alanine; L-Glutamine; Glycine; L-Threonine; L-Arginine; Fe3+; Ornithine; Arsenite; Arsenate; Potassium; L-Proline; Beta-Alanine; Methanol; Bimane; R R 2 3 Butanediol; Butyrate (n-C4:0); Benzoate; Calcium; Citrate; Magnesium; Mn2+; Co2+; Zinc; Succinate; Formate; Oxalate; CMP; CO2; Cu2+; O2; L-Glutamate; Cytidine; Diacetyl; Decanoate (n-C10:0); Dodecanoate (n-C12:0); 2-Dehydro-3-deoxy-D-gluconate; D-Lactate; D-Serine; Ethanolamine; Ethanol; H2; Fe2+; Enterochelin; Fe-enterobactin; Fumarate; D-Galactarate; Reduced glutathione; D-Gluconate; D Gluconate; D-Glucuronate; D-Glyceraldehyde; Glycine betaine; Glycolate; Glycerol; Guanine; Hydrogen sulfide; Protoheme; L-Histidine; 4-Hydroxyphenylacetate; Hypoxanthine; Taurine; L-Idonate; L-Isoleucine; Myo-Inositol; L-Lactate; L-Methionine; NMN; Nitrite; UMP; Nitrate; Octanoate (n-C8:0); Propionate (n-C3:0); Putrescine; Pyruvate; Sulfate; L-Valine; Spermidine; D-Ribose; Salmochelin-S4-Fe-III; Salmochelin-S4; Shikimate; Thiamin; Thymidine; Thymine; Toluene; Uracil.

Boundary reactions, cytosol, leaves the system: 4-Hydroxy-benzyl alcohol; (2R,4S)-2-methyl-2,3,3,4-tetrahydroxytetrahydrofuran.